Cysteine and methionine metabolism in Halothermothrix orenii H 168
Subsystem of KBase model GCF_000020485.1, a genome-scale metabolic model of Halothermothrix orenii H 168. It holds 10 reactions and 7 genes.
The model file names no subsystems; reactions are grouped by the subsystem or pathway that their identifiers have in BiGG, VMH, KEGG or MetaCyc, so a group may be only a fragment of its pathway.

1. acetyl-CoA:L-serine O-acetyltransferase (rxn00423_c0), EC 2.3.1.30
   Acetyl-CoA + L-Serine → CoA + O-Acetyl-L-serine  (cytosol)
   Genes: HORE_RS11955

2. O3-acetyl-L-serine:hydrogen-sulfide 2-amino-2-carboxyethyltransferase (rxn00649_c0), EC 2.5.1.47, 2.5.1.65
   H2S + O-Acetyl-L-serine → Acetate + L-Cysteine  (cytosol)
   Genes: HORE_RS11945

3. 5-Methylthio-5-deoxy-D-ribose-1-phosphate ketol-isomerase (rxn03057_c0), EC 5.3.1.23
   methylthioribose-1-phosphate ⇌ methylthioribulose-1-phosphate  (cytosol)
   Genes: HORE_RS09585

4. O4-succinyl-L-homoserine:hydrogen sulfide S-(3-amino-3-carboxypropyl)transferase (rxn05957_c0), EC 2.5.1.-, 2.5.1.48
   H2S + O-Succinyl-L-homoserine → Succinate + Homocysteine  (cytosol)
   Genes: HORE_RS10130

5. 5-Methyltetrahydrofolate:L-homocysteine S-methyltransferase (rxn00693_c0), EC 2.1.1.13
   Homocysteine + 5-Methyltetrahydrofolate ⇌ L-Methionine + Tetrahydrofolate  (cytosol)
   Genes: HORE_RS10140

6. ATP:L-methionine S-adenosyltransferase (rxn00126_c0), EC 2.5.1.6
   H2O + ATP + L-Methionine → Phosphate + PPi + S-Adenosyl-L-methionine + H+  (cytosol)
   Genes: HORE_RS05185

7. S-Adenosyl-L-methionine:L-homocysteine S-methyltransferase (rxn00452_c0), EC 2.1.1.10
   S-Adenosyl-homocysteine + L-Methionine + H+ → S-Adenosyl-L-methionine + Homocysteine  (cytosol)

8. Acetyl-CoA:L-homoserine O-acetyltransferase (rxn01303_c0), EC 2.3.1.31
   Acetyl-CoA + L-Homoserine → CoA + O-Acetyl-L-homoserine  (cytosol)
   Genes: HORE_RS10125

9. O-acetyl-L-homoserine acetate-lyase (L-homocysteine forming) (rxn06078_c0)
   H2S2O3 + O-Acetyl-L-homoserine + trdrd → Acetate + H+ + Sulfite + Homocysteine + trdox  (cytosol)
   Genes: HORE_RS10130

10. O-acetyl-L-homoserine:hydrogen sulfide S-(3-amino-3-carboxypropyl)transferase (rxn00952_c0), EC 2.5.1.49, 4.2.99.10
   H2S + O-Acetyl-L-homoserine → Acetate + Homocysteine  (cytosol)
   Genes: HORE_RS10130